One subsystem of Th17_Cell_SpecificModel (HelikarLab/COMO), a genome-scale metabolic model of Homo sapiens: 12 reactions and 11 genes.

1. Glutamine Synthetase, EC 6.3.1.2
   ATP + L-Glutamate + Ammonium => ADP + L-Glutamine + H+ + Orthophosphate  (cytoplasm)
   Genes: GLUL or LGSN

2. Glutaminase, Mitochondrial, EC 3.5.1.2
   L-Glutamine + H2O => L-Glutamate + Ammonium  (mitochondrion)
   Genes: GLS or GLS2

3. 4-Aminobutyrate Transaminase, Reversible, Mitochondrial, EC 2.6.19.4
   4-Aminobutanoate + 2-Oxoglutarate <=> L-Glutamate + Succinic Semialdehyde  (mitochondrion)
   Genes: ABAT

4. Glutamate Dehydrogenase (NAD), Mitochondrial, EC 1.4.1.3
   L-Glutamate + H2O + NAD+ <=> 2-Oxoglutarate + H+ + NADH + Ammonium  (mitochondrion)
   Genes: GLUD2 or GLUD1

5. Glutamate Dehydrogenase (NADP), Mitochondrial, EC 1.4.1.4
   L-Glutamate + H2O + NADP+ <=> 2-Oxoglutarate + H+ + NADPH + Ammonium  (mitochondrion)
   Genes: GLUD2 or GLUD1

6. Formation of 4-Hydroxy-Butyrate, EC 2.3.1.9
   H+ + NADH + Succinic Semialdehyde => 4-Hydroxy-Butyrate + NAD+  (mitochondrion)
   Note: 4-Hydroxybutyric Acid and the Clinical Phenotype of Succinic Semialdehyde Dehydrogenase Deficiency, an Inborn Error of GABA Metabolism. In addition to the previously reported abnormalities, urine extracts from three cases of succinic semialdehyde dehydrogenase deficiency have shown consistently increased amounts of 2,4-dihydroxybutyric acid, and its lactone, and 3-hydroxypropionic acid, metabolites related to the alpha-oxidation of 4-hydroxybutyric acid. Threo- and erythro-4,5-dihydroxyhexanoic acids have also been identified for the first time and probably arise from the reaction of succinic 

7. Succinate-Semialdehyde:NAD+ Oxidoreductase, EC 1.2.1.24
   H2O + NAD+ + Succinic Semialdehyde <=> 2 H+ + NADH + Succinate  (mitochondrion)
   Genes: ALDH5A1

8. Succinate-Semialdehyde:NADP+ Oxidoreductase, EC 1.2.1.16
   H2O + NADP+ + Succinic Semialdehyde => 2 H+ + NADPH + Succinate  (mitochondrion)

9. Glutathione Oxidoreductase, EC 1.8.1.7
   Glutathione Disulfide (Oxidized Glutathione) + H+ + NADPH => 2 Reduced Glutathione + NADP+  (cytoplasm)
   Genes: GSR
   Note: NCD, TV This EC (1.6.4.2) is obsolete.  The new EC is 1.8.1.7. http://www.genome.ad.jp/dbget-bin/www_bget?ec:1.6.4.2

10. Glutathione Oxidoreductase, EC 1.8.1.7
   Glutathione Disulfide (Oxidized Glutathione) + H+ + NADPH => 2 Reduced Glutathione + NADP+  (mitochondrion)
   Genes: GSR
   Note: NCD, TV This EC (1.6.4.2) is obsolete.  The new EC is 1.8.1.7. http://www.genome.ad.jp/dbget-bin/www_bget?ec:1.6.4.2

11. Aspartate Ammonia-Lyase, EC 4.3.1.1
   L-Aspartate => Fumarate + Ammonium  (cytoplasm)
   Genes: FH

12. 1-Pyrroline-5-Carboxylate Dehydrogenase, Mitochondrial, EC 1.5.1.12
   1-Pyrroline-5-Carboxylate + 2 H2O + NAD+ => L-Glutamate + H+ + NADH  (mitochondrion)
   Genes: ALDH4A1

Genes: ABAT, GLUL, LGSN, GLUD2, GLUD1, GLS, GLS2, GSR, FH, ALDH4A1, ALDH5A1

Subsystem: Glutamate metabolism